Model Exported from COBRA Toolbox (LucianaMartins26/DielModels): Glyoxylate and dicarboxylate metabolism
Organism: Arabidopsis thaliana
19 reactions and 25 genes.

- (S)-Malate_c Day + NAD+ Day <=> H+_c Day + NADH Day + Oxaloacetate_c Day in the unknownCompartment3 Day. malate dehydrogenase, cytosolic, putative (EC 1.1.1.37), encoded by c-NAD-MDH1 or mMDH1 or PMDH1 or mMDH2 or MDH or PMDH2 or c-NAD-MDH2 or c-NAD-MDH3 or AT5G58330.
- 5,10-Methylenetetrahydrofolate Day + NADP+ Day <=> 5,10-Methenyltetrahydrofolate Day + H+_c Day + NADPH Day in the unknownCompartment3 Day. tetrahydrofolate dehydrogenase/cyclohydrolase, putative (EC 3.5.4.9), encoded by AT3G12290.
- 5,10-Methenyltetrahydrofolate Day + H2O_c Day <=> 10-Formyltetrahydrofolate Day + H+_c Day in the unknownCompartment3 Day. formate--tetrahydrofolate ligase / 10-formyltetrahydrofolate synthetase (THFS) (EC 3.5.4.9, 6.3.4.3), encoded by THFS or AT3G12290.
- ATP_c Day + Formate Day + Tetrahydrofolate Day <=> 10-Formyltetrahydrofolate Day + ADP_c Day + Orthophosphate_c Day in the unknownCompartment3 Day. formate--tetrahydrofolate ligase / 10-formyltetrahydrofolate synthetase (THFS) (EC 3.5.4.9, 6.3.4.3), encoded by THFS or AT3G12290.
- 10-Formyltetrahydrofolate Day + H2O_c Day => Formate Day + Tetrahydrofolate Day in the unknownCompartment3 Day. formyltetrahydrofolate deformylase, putative (EC 3.5.1.10), encoded by AT4G17360.
- (S)-Malate_m Day + NAD+ Day <=> H+_m Day + NADH Day + Oxaloacetate_m Day in the unknownCompartment5 Day. malate dehydrogenase [NAD], mitochondrial (EC 1.1.1.37), encoded by c-NAD-MDH1 or mMDH1 or PMDH1 or mMDH2 or MDH or PMDH2 or c-NAD-MDH2 or c-NAD-MDH3 or AT5G58330.
- Acetyl-CoA Day + H2O_m Day + Oxaloacetate_m Day => Citrate_m Day + CoA_m Day in the unknownCompartment5 Day. citrate synthase, mitochondrial, putative (EC 2.3.3.3), no gene assigned.
- (S)-Malate_p Day + NAD+ Day <=> H+_p Day + NADH Day + Oxaloacetate_p Day in the unknownCompartment6 Day. malate dehydrogenase [NAD], chloroplast (MDH) (EC 1.1.1.37), encoded by c-NAD-MDH1 or mMDH1 or PMDH1 or mMDH2 or MDH or PMDH2 or c-NAD-MDH2 or c-NAD-MDH3 or AT5G58330.
- Glycolate_x Day + Oxygen_x Day => Glyoxylate Day + H2O2_x Day in the unknownCompartment8 Day. (S)-2-hydroxy-acid oxidase, peroxisomal, putative / glycolate oxidase, putative / short chain alpha-hydroxy acid oxidase, putative (EC 1.1.3.15), encoded by GOX2 or GOX3.
- Acetyl-CoA Day + Glyoxylate Day + H2O_x Day => (S)-Malate_x Day + CoA_x Day in the unknownCompartment8 Day. malate synthase, putative (EC 2.3.3.9), encoded by MLS.
- (S)-Malate_x Day + NAD+_x Day <=> H+_x Day + NADH_x Day + Oxaloacetate_x Day in the unknownCompartment8 Day. malate dehydrogenase, glyoxysomal, putative (EC 1.1.1.37), encoded by c-NAD-MDH1 or mMDH1 or PMDH1 or mMDH2 or MDH or PMDH2 or c-NAD-MDH2 or c-NAD-MDH3 or AT5G58330.
- Formate Day + NAD+_x Day <=> CO2 Day + H+_x Day + NADH_x Day in the unknownCompartment8 Day. formate dehydrogenase (FDH) (EC 1.2.1.2), encoded by FDH.
- Acetyl-CoA Day + H2O_x Day + Oxaloacetate_x Day => Citrate_x Day + CoA_x Day in the unknownCompartment8 Day. citrate synthase, glyoxysomal, putative (EC 2.3.3.3), no gene assigned.
- Citrate_x Day <=> H2O_x Day + cis-Aconitate Day in the unknownCompartment8 Day. aconitate hydratase, cytoplasmic, putative / citrate hydro-lyase/aconitase, putative (EC 4.2.1.4), no gene assigned.
- H2O_x Day + cis-Aconitate Day <=> Isocitrate_x Day in the unknownCompartment8 Day. aconitate hydratase, cytoplasmic, putative / citrate hydro-lyase/aconitase, putative (EC 4.2.1.3), encoded by ACO3 or ACO2 or ACO1.
- Isocitrate_x Day => Glyoxylate Day + Succinate_x Day in the unknownCompartment8 Day. isocitrate lyase, putative (EC 4.1.3.1), encoded by ICL.
- D-Ribulose 1,5-bisphosphate Day + Oxygen_p Day => 2-Phosphoglycolate Day + 3-Phospho-D-glycerate_p Day in the unknownCompartment6 Day. ribulose bisphosphate carboxylase small chain 1A / RuBisCO small subunit 1A (RBCS-1A) (ATS1A) (EC 4.1.1.39), encoded by rbcL or RBCS1A or RBCS3B or RBCS2B or RBCS1B.
- 2-Phosphoglycolate Day + H2O_p Day => Glycolate_p Day + Orthophosphate_p Day in the unknownCompartment6 Day. phosphoglycolate phosphatase (EC 3.1.3.18), no gene assigned.
- ATP_p Day + D-Glycerate_p Day <=> 3-Phospho-D-glycerate_p Day + ADP_p Day in the unknownCompartment6 Day. glycerate kinase (EC 2.7.1.31), no gene assigned.

Genes: c-NAD-MDH1, mMDH1, PMDH1, mMDH2, MDH, PMDH2, c-NAD-MDH2, c-NAD-MDH3, AT5G58330, MLS, GOX2, GOX3, ICL, FDH, THFS, AT3G12290, AT4G17360, ACO3, ACO2, ACO1, rbcL, RBCS1A, RBCS3B, RBCS2B, RBCS1B